One subsystem of Model Exported from COBRA Toolbox (emilpaulitz/PCM), a genome-scale metabolic model of an organism or community that the file does not name: 20 reactions.

1. PigmentPool (biomass)
   0.1305 beta-Carotene + [PR010401] Chlorophyll_a + 0.3212 [PR010401] Chlorophyll_b + 0.1 (3Z)-Phytochromobilin + 0.0112 Zeaxanthin + 0.0112 Antheraxanthin + 0.1497 Lutein + 0.0596 neoxanthin + 0.0112 Violaxanthin + 0.1 epsilon-Carotene + 0.1 7,8-Dihydro-beta-carotene → Pigments  (chloroplast)

2. BiomassRxn (biomass)
   5 H2O, water + 10 Adenosine 5-triphosphate + 6 Nicotinamide adenine dinucleotide phosphate - reduced + 2.5 O2, oxygen + Glucose + 5 H+, proton + Lipid + Nicotinamide adenine dinucleotide + Nucleotides lump metabolite + Secondary metabolites and precursors prod. in chloroplast + Pigments + Proteins + Starch, X+5 glucose units → 5 Nicotinamide adenine dinucleotide phosphate + 10 Adenosine 5-diphosphate + 10 Orthophosphate  (chloroplast)

3. ProteinPool (biomass)
   0.301 L-Alanyl-tRNA + 0.225 L-Lysyl-tRNA + 0.377 L-Leucyl-tRNA + 0.262 L-Arginyl-tRNA(Arg) + 0.147 Glutaminyl-tRNA + 0.267 Glycyl-tRNA(Gly) + 0.094 L-Methionyl-tRNA + 0.341 L-Seryl-tRNA(Ser) + 0.257 L-Valyl-tRNA(Val) + 0.122 L-Prolyl-tRNA(Pro) + 0.105 L-Tyrosyl-tRNA(Tyr) + 0.209 L-Aspartyl-tRNA(Asp) + 0.252 L-Glutamyl-tRNA(Glu) + 0.094 L-Histidyl-tRNA(His) + 0.192 L-Threonyl-tRNA(Thr) + 0.073 L-Cysteinyl-tRNA(Cys) + 0.194 L-Isoleucyl-tRNA(Ile) + 0.162 L-Asparaginyl-tRNA(Asn) + 0.156 L-Phenylalanyl-tRNA(Phe) + 0.502 L-Tryptophanyl-tRNA(Trp) → 0.105 tRNA(Tyr) + 0.301 tRNA(Ala) + 0.262 tRNA(Arg) + 0.162 tRNA(Asn) + 0.209 tRNA(Asp) + 0.073 tRNA(Cys) + 0.147 tRNA(Gln) + 0.267 tRNA(Gly) + 0.094 tRNA(His) + 0.194 tRNA(Ile) + 0.377 tRNA(Leu) + 0.225 tRNA(Lys) + 0.094 tRNA(Met) + 0.156 tRNA(Phe) + 0.122 tRNA(Pro) + 0.341 tRNA(Ser) + 0.192 tRNA(Thr) + 0.502 tRNA(Trp) + 0.257 tRNA(Val) + Proteins + 0.252 tRNA(Glu)  (chloroplast)

4. ATP pyrophosphohydrolase, EC 3.1.4.1, 3.6.1.8, 3.6.1.9
   H2O, water + Adenosine 5-triphosphate + 0.447201 prot_standard → Adenosine 5-monophosphate + Diphosphate, Pyrophosphate + H+, proton  (chloroplast)

5. NADPH:NAD+ oxidoreductase, EC 1.6.1.1, 1.6.1.2, 1.6.1.3
   Nicotinamide adenine dinucleotide phosphate - reduced + Nicotinamide adenine dinucleotide + 0.447201 prot_standard → Nicotinamide adenine dinucleotide - reduced + Nicotinamide adenine dinucleotide phosphate  (chloroplast)

6. NADPH:NAD+ oxidoreductase (reversible), EC 1.6.1.1, 1.6.1.2, 1.6.1.3
   Nicotinamide adenine dinucleotide - reduced + Nicotinamide adenine dinucleotide phosphate + 0.447201 prot_standard → Nicotinamide adenine dinucleotide phosphate - reduced + Nicotinamide adenine dinucleotide  (chloroplast)

7. Convert general glucose to alpha-glucose
   Glucose + 0.447201 prot_standard → alpha-D-Glucose  (chloroplast)

8. Convert general glucose to beta-glucose
   Glucose + 0.447201 prot_standard → beta-D-Glucose  (chloroplast)

9. Pool for B6 vitamers
   Pyridoxal phosphate + Pyridoxal + Pyridoxine + Pyridoxamine + Pyridoxine phosphate + Pyridoxamine phosphate → B6 vitamers  (chloroplast)

10. Pool for B6 vitamers (reversible)
   B6 vitamers → Pyridoxal phosphate + Pyridoxal + Pyridoxine + Pyridoxamine + Pyridoxine phosphate + Pyridoxamine phosphate  (chloroplast)

11. precursorPool (biomass)
   B6 vitamers [chloroplast] + 0.1 FAD; Flavin adenine dinucleotide [chloroplast] + 0.1 Glutathione [chloroplast] + 0.1 FMN; Riboflavin-5-phosphate [chloroplast] + 0.1 5,6,7,8-Tetrahydrofolate [chloroplast] + 0.1 Riboflavin [cytosol] + 0.1 Geranyl_diphosphate [chloroplast] + 0.1 Geranylgeranyl_diphosphate [chloroplast] + 0.1 4-Aminobenzoate; p-ABA [cytosol] + 0.1 Isochorismate [cytosol] + 0.1 Thiamin monophosphate [chloroplast] + 0.1 Phylloquinone [chloroplast] + 0.1 alpha-Tocopherol [cytosol] + 0.1 Tetrahydropteroyltri-L-glutamate [chloroplast] + 0.1 S-Sulfo-L-cysteine [chloroplast] + 0.1 ent-Kaurene [cytosol] + 0.1 Strigol [cytosol] + 0.1 Plastoquinone-9 [chloroplast] + 0.1 Xanthoxin [cytosol] + 0.1 trans-Zeatin riboside [cytosol] + 0.1 Isoprene [chloroplast] + 0.1 Melatonin precursor export pseudo metabolite [chloroplast] → Secondary metabolites and precursors prod. in chloroplast [chloroplast]

12. precursorPool (biomass) (reversible)
   Secondary metabolites and precursors prod. in chloroplast [chloroplast] → B6 vitamers [chloroplast] + 0.1 FAD; Flavin adenine dinucleotide [chloroplast] + 0.1 Glutathione [chloroplast] + 0.1 FMN; Riboflavin-5-phosphate [chloroplast] + 0.1 5,6,7,8-Tetrahydrofolate [chloroplast] + 0.1 Riboflavin [cytosol] + 0.1 Geranyl_diphosphate [chloroplast] + 0.1 Geranylgeranyl_diphosphate [chloroplast] + 0.1 4-Aminobenzoate; p-ABA [cytosol] + 0.1 Isochorismate [cytosol] + 0.1 Thiamin monophosphate [chloroplast] + 0.1 Phylloquinone [chloroplast] + 0.1 alpha-Tocopherol [cytosol] + 0.1 Tetrahydropteroyltri-L-glutamate [chloroplast] + 0.1 S-Sulfo-L-cysteine [chloroplast] + 0.1 ent-Kaurene [cytosol] + 0.1 Strigol [cytosol] + 0.1 Plastoquinone-9 [chloroplast] + 0.1 Xanthoxin [cytosol] + 0.1 trans-Zeatin riboside [cytosol] + 0.1 Isoprene [chloroplast] + 0.1 Melatonin precursor export pseudo metabolite [chloroplast]

13. nucelotidePool (biomass)
   0.31 dATP + 0.18 dGTP + 0.19 dCTP + 0.16 dTTP + 0.16 dUTP → Nucleotides lump metabolite  (chloroplast)

14. nucelotidePool (biomass) (reversible)
   Nucleotides lump metabolite → 0.31 dATP + 0.18 dGTP + 0.19 dCTP + 0.16 dTTP + 0.16 dUTP  (chloroplast)

15. Magnesium Exchange
   Magnesium_cation [cytosol] → Magnesium_cation [chloroplast]

16. Magnesium Exchange (reversible)
   Magnesium_cation [chloroplast] → Magnesium_cation [cytosol]

Boundary reactions, chloroplast, leaves the system: H2O, water; H+, proton; beta-Ionone; (2E,4E,6E)-7-Hydroxy-4-methylhepta-2,4,6-trienal.

Subsystem: pseudo reaction